One subsystem of AGORA2 Streptococcus pyogenes M1 GAS, a genome-scale metabolic model of Streptococcus pyogenes M1 GAS, version 2.01: 46 reactions and 25 genes.

reaction | equation | compartment | EC | gene rule | PMID
Adenylate Kinase | AMP + ATP <=> 2 ADP | cytosol | 2.7.4.3 | SPy_0074 | -
Adenylate Cyclase | ATP => 3,5-cyclic AMP(1-) + Diphosphate | cytosol | 4.6.1.1 | SPy_1124 or SPy_1124 | -
ADPribose Diphosphatase | ADPribose + Water => AMP + 2 proton + alpha-D-Ribose 5-phosphate | cytosol | 3.6.1.13 | SPy_0444 | -
3, 5-Bisphosphate Nucleotidase | Water + adenosine 3,5-bismonophosphate(4-) => AMP + hydrogenphosphate | cytosol | 3.1.3.7, 3.1.3.97 | - | -
ATPcytidine 5-Phosphotransferase | ATP + Cytidine => ADP + CMP + proton | cytosol | 2.7.1.213, 2.7.1.48 | SPy_1368 | -
cytidine kinase (GTP) | Cytidine + GTP => CMP + GDP + proton | cytosol | 2.7.1.213, 2.7.1.48 | SPy_1368 | -
ITPcytidine 5-phosphotransferase | Cytidine + ITP(3-) => CMP + proton + IDP(3-) | cytosol | 2.7.4.14 | SPy_0803 | -
Cytidylate Kinase (CMP) | ATP + CMP <=> ADP + CDP | cytosol | 2.7.4.14, 2.7.4.25 | SPy_0803 | -
Ribonucleoside-Diphosphate Reductase (CDP) | CDP + Reduced thioredoxin => dCDP + Water + Oxidized thioredoxin | cytosol | 1.17.4.1 | (SPy_1984 or SPy_0426) and (SPy_0427 or SPy_1375) and (SPy_1378 or SPy_0425) | -
Cytidylate Kinase (dCMP) | ATP + dCMP <=> ADP + dCDP | cytosol | 2.7.4.13, 2.7.4.14, 2.7.4.25 | SPy_0803 | -
Deoxyuridine Kinase (ATP:Deoxyuridine) | ATP + Deoxyuridine => ADP + dUMP + proton | cytosol | 2.7.1.145, 2.7.1.21 | SPy_1140 | -
Thymidylate Synthase | dUMP + 5,10-Methylenetetrahydrofolate => 7,8-Dihydrofolate + dTMP | cytosol | 2.1.1.45 | SPy_0882 | -
DTMP Kinase | ATP + dTMP => ADP + dTDP | cytosol | 2.7.4.12, 2.7.4.13, 2.7.4.9 | SPy_0399 | -
Nucleoside-Diphosphate Kinase (ATP:dTDP) | ATP + dTDP <=> ADP + dTTP | cytosol | 2.7.4.6 | - | -
Deoxyuridine Phosphorylase | Deoxyuridine + hydrogenphosphate <=> 2-Deoxy-D-ribose 1-phosphate + uracil | cytosol | 2.4.2.1, 2.4.2.2, 2.4.2.3, 2.4.2.4 | SPy_0892 or SPy_0894 | -
Guanylate Kinase (GMP:ATP) | ATP + GMP <=> ADP + GDP | cytosol | 2.7.4.8 | SPy_1632 | -
GMP Reductase | GMP + 2 proton + Nicotinamide adenine dinucleotide phosphate - reduced => IMP + Nicotinamide adenine dinucleotide phosphate + Ammonium | cytosol | 1.7.1.7 | SPy_1135 | -
Adenylosuccinate Synthase | L-aspartate + GTP + IMP => N6-(1,2-Dicarboxyethyl)-AMP + GDP + 2 proton + hydrogenphosphate | cytosol | 6.3.4.4 | SPy_0160 | -
IMP Dehydrogenase | Water + IMP + Nicotinamide adenine dinucleotide => proton + Nicotinamide adenine dinucleotide - reduced + Xanthosine 5-phosphate | cytosol | 1.1.1.205 | SPy_2206 | -
5-Nucleotidase (XMP) | Water + Xanthosine 5-phosphate => hydrogenphosphate + xanthosine | cytosol | 3.1.3.5 | SPy_0872 | -
Purine-Nucleoside Phosphorylase (Xanthosine) | hydrogenphosphate + xanthosine <=> alpha-D-Ribose 1-phosphate + Xanthine | cytosol | 2.4.2.-, 2.4.2.1 | SPy_0894 or SPy_0892 | -
Purine-Nucleoside Phosphorylase (Adenosine) | Adenosine + hydrogenphosphate <=> Adenine + alpha-D-Ribose 1-phosphate | cytosol | 2.4.2.1 | SPy_0892 or SPy_0894 | -
Nucleoside-Diphosphate Kinase (ATP:GDP) | ATP + GDP <=> ADP + GTP | cytosol | 2.7.4.6 | - | -
Nucleoside-Diphosphate Kinase (ATP:UDP) | ATP + UDP <=> ADP + UTP | cytosol | 2.7.4.6 | - | -
CTP Synthase (NH3) | ATP + Ammonium + UTP => ADP + CTP + 2 proton + hydrogenphosphate | cytosol | 6.3.4.2 | SPy_1894 | -
ribonucleoside-triphosphate reductase (CTP) | CTP + Reduced thioredoxin => dCTP + Water + Oxidized thioredoxin | cytosol | 1.17.4.2 | SPy_2110 | -
UTPcytidine 5-phosphotransferase | Cytidine + UTP => CMP + proton + UDP | cytosol | 2.7.1.48 | SPy_1368 | -
ribonucleoside-triphosphate reductase (UTP) | Reduced thioredoxin + UTP => dUTP + Water + Oxidized thioredoxin | cytosol | 1.17.4.2 | SPy_2110 | -
5-Nucleotidase (AMP) | AMP + Water => Adenosine + hydrogenphosphate | cytosol | 3.1.3.5 | SPy_0872 | -
5-Nucleotidase (GMP) | GMP + Water => Guanosine + hydrogenphosphate | cytosol | 3.1.3.5 | SPy_0872 | -
Ribonucleoside-Diphosphate Reductase (ADP) | ADP + Reduced thioredoxin => dADP + Water + Oxidized thioredoxin | cytosol | 1.17.4.1 | (SPy_1378 or SPy_0425) and (SPy_1375 or SPy_0427) and (SPy_0426 or SPy_1984) | -
guanylate kinase (GMPdATP) | dATP + GMP <=> dADP + GDP | cytosol | 2.7.4.8 | SPy_1632 | -
ATP:AMP Phosphotransferase Ec:2.7.4.11 | ATP + dAMP(2-) <=> ADP + dADP | cytosol | 2.7.4.11 | SPy_0074 | -
Ribonucleoside-Diphosphate Reductase (GDP) | GDP + Reduced thioredoxin => dGDP + Water + Oxidized thioredoxin | cytosol | 1.17.4.1 | (SPy_1375 or SPy_0427) and (SPy_0425 or SPy_1378) and (SPy_1984 or SPy_0426) | -
Deoxyguanylate Kinase (dGMP:ATP) | ATP + dGMP <=> ADP + dGDP | cytosol | 2.7.4.12, 2.7.4.13, 2.7.4.8 | SPy_1632 | -
Ribonucleoside-Diphosphate Reductase (UDP) | Reduced thioredoxin + UDP => dUDP + Water + Oxidized thioredoxin | cytosol | 1.17.4.1 | (SPy_1984 or SPy_0426) and (SPy_1378 or SPy_0425) and (SPy_0427 or SPy_1375) | -
ribonucleoside-triphosphate reductase (ATP) | ATP + Reduced thioredoxin => dATP + Water + Oxidized thioredoxin | cytosol | 1.17.4.2 | SPy_2110 | -
ribonucleoside-triphosphate reductase (GTP) | GTP + Reduced thioredoxin => dGTP + Water + Oxidized thioredoxin | cytosol | 1.17.4.2 | SPy_2110 | -
Nucleoside triphosphate tripolyhydrolase | dGTP + Water => Deoxyguanosine + triphosphate(5-) | cytosol | 3.1.5.1 | SPy_0621 | -
ATP:Deoxyguanosine 5-Phosphotransferase | ATP + Deoxyguanosine => ADP + dGMP + proton | cytosol | 2.7.1.113 | SPy_0121 and SPy_0121 | -
5-Nucleotidase (dGMP) | dGMP + Water => Deoxyguanosine + hydrogenphosphate | cytosol | 3.1.3.5, 3.1.3.89 | SPy_0872 | -
adenylate kinase (Inorganic triphosphate) | AMP + triphosphate(5-) <=> ADP + Diphosphate | cytosol | 2.7.4.3 | SPy_0074 | -
Thymidine Kinase (ATP:Thymidine) | ATP + Thymidine => ADP + dTMP + proton | cytosol | 2.7.1.145, 2.7.1.21 | SPy_1140 | -
UMP Kinase | ATP + UMP <=> ADP + UDP | cytosol | 2.7.4.14, 2.7.4.22, 2.7.4.4 | - | -
Deoxyadenosine Kinase | ATP + 2-deoxyadenosine => ADP + dAMP(2-) + proton | cytosol | 2.7.1.145, 2.7.1.74, 2.7.1.76 | SPy_0121 and SPy_0121 | -
5-Nucleotidase (dAMP) | dAMP(2-) + Water => 2-deoxyadenosine + hydrogenphosphate | cytosol | 3.1.3.5, 3.1.3.89 | SPy_0872 | -

Subsystem: Nucleotide interconversion